One subsystem of Gut microbiome atlas model msp_1259c, a genome-scale metabolic model of Clostridiales bacterium S5-A14a (metagenomic species pangenome msp_1259c): 3 reactions.
The model file names no subsystems; reactions are grouped by the subsystem or pathway that their identifiers have in BiGG, VMH, KEGG or MetaCyc, so a group may be only a fragment of its pathway.

- H2O + LacCer -> beta D-Galactose + Glucocerebroside in the cytosol. beta-D-Galactosyl-1,4-beta-D-glucosylceramide galactohydrolase (EC 3.2.1.23), no gene assigned.
- H2O + Sulfatide -> Sulfate + H+ + Cerebroside in the cytosol. Sulfatide sulfohydrolase (EC 3.1.6.1, 3.1.6.8), no gene assigned.
- H2O + LacCer -> Galactose + Glucocerebroside in the cytosol. beta-D-Galactosyl-1,4-beta-D-glucosylceramide galactohydrolase (EC 3.2.1.23), no gene assigned.

Subsystem: Sphingolipid metabolism